One subsystem of EMBL GEMs Mycoplasma hyosynoviae NPL7, a genome-scale metabolic model of Mycoplasma hyosynoviae NPL7: 9 reactions.
The model file names no subsystems; reactions are grouped by the subsystem or pathway that their identifiers have in BiGG, VMH, KEGG or MetaCyc, so a group may be only a fragment of its pathway.

- 3-Oxooctadecanoyl-CoA + CoA <-> Acetyl-CoA + Palmitoyl-CoA (n-C16:0CoA) in the cytosol. Acetyl-CoA acyltransferase (hexadecanoyl-CoA), (r), no gene assigned.
- Acetyl-CoA + ATP + Bicarbonate -> ADP + H+ + Malonyl-CoA + Phosphate in the cytosol. Acetyl-CoA carboxylase (EC 6.4.1.2), no gene assigned.
- Acyl carrier protein + Malonyl-CoA <-> CoA + Malonyl-[acyl-carrier protein] in the cytosol. Malonyl-CoA-ACP transacylase (EC 2.3.1.86), no gene assigned.
- Decanoyl-CoA (n-C10:0CoA) + FAD <-> Trans-Dec-2-enoyl-CoA + FADH2 in the cytosol. Acyl-CoA dehydrogenase (decanoyl-CoA) (EC 1.3.99.3), no gene assigned.
- (S)-3-Hydroxydecanoyl-CoA <-> Trans-Dec-2-enoyl-CoA + H2O in the cytosol. 3-hydroxyacyl-CoA dehydratase (3-hydroxydecanoyl-CoA) (EC 4.2.1.74), no gene assigned.
- Octadecenoyl-CoA (n-C18:1CoA) <-> Trans-Octadec-2-enoyl-CoA in the cytosol. 3-cis-2-trans-enoyl-CoA isomerase (EC 5.3.3.8), no gene assigned.
- (S)-3-Hydroxyoctadecanoyl-CoA <-> H2O + Trans-Octadec-2-enoyl-CoA in the cytosol. 3-hydroxyacyl-CoA dehydratase (3-hydroxyoctadecanoyl-CoA) (EC 4.2.1.134), no gene assigned.
- 3-Oxodecanoyl-CoA + H+ + NADH <-> (S)-3-Hydroxydecanoyl-CoA + NAD+ in the cytosol. 3-hydroxyacyl-CoA dehydrogenase (3-oxodecanoyl-CoA) (EC 1.1.1.35), no gene assigned.
- 3-Oxooctadecanoyl-CoA + H+ + NADH <-> (S)-3-Hydroxyoctadecanoyl-CoA + NAD+ in the cytosol. 3-hydroxyacyl-CoA dehydrogenase (3-oxooctadecanoyl-CoA), peroxisomal (EC 1.1.1.35), no gene assigned.

Subsystem: Membrane Lipid Metabolism